One subsystem of Gut microbiome atlas model msp_1863, a genome-scale metabolic model of [Escherichia coli] CIM:MAG 560 (metagenomic species pangenome msp_1863): 13 reactions.
The model file names no subsystems; reactions are grouped by the subsystem or pathway that their identifiers have in BiGG, VMH, KEGG or MetaCyc, so a group may be only a fragment of its pathway.

reaction | equation | compartment | EC | gene rule | PMID
L-Serine hydro-lyase (adding indoleglycerol-phosphate) | L-Serine + indol -> H2O + L-Tryptophan | cytosol | 4.2.1.20 | - | -
L-Arogenate hydro-lyase (decarboxylating) | H+ + Pretyrosine -> H2O + CO2 + L-Phenylalanine | cytosol | 4.2.1.51, 4.2.1.91 | - | -
Phosphoenolpyruvate:D-erythrose-4-phosphate | H2O + Phosphoenolpyruvate + D-Erythrose4-phosphate -> Phosphate + H+ + DAHP | cytosol | 2.5.1.54, 4.1.2.15 | - | -
2-Dehydro-3-deoxy-D-arabino-heptonate 7-phosphate phosphate-lyase | DAHP -> Phosphate + H+ + 5-Dehydroquinate | cytosol | 4.2.3.4, 4.6.1.3 | - | -
3-Dehydroquinate hydro-lyase | 5-Dehydroquinate -> H2O + 3-Dehydroshikimate | cytosol | 4.2.1.10 | - | -
Shikimate:NADP+ 5-oxidoreductase | NADP + Shikimate <-> NADPH + H+ + 3-Dehydroshikimate | cytosol | 1.1.1.25, 1.1.1.282 | - | -
(1S,2R)-1-C-(indol-3-yl)glycerol 3-phosphate | Glyceraldehyde3-phosphate + indol -> Indoleglycerol phosphate | cytosol | 4.1.2.8, 4.2.1.20 | - | -
ATP:shikimate 3-phosphotransferase | ATP + Shikimate -> ADP + 3-phosphoshikimate | cytosol | 2.7.1.71 | - | -
Phosphoenolpyruvate:3-phosphoshikimate | Phosphoenolpyruvate + 3-phosphoshikimate <-> Phosphate + H+ + 5-O--1-Carboxyvinyl-3-phosphoshikimate | cytosol | 2.5.1.19 | - | -
5-O-(1-Carboxyvinyl)-3-phosphoshikimate phosphate-lyase | 5-O--1-Carboxyvinyl-3-phosphoshikimate -> Phosphate + H+ + Chorismate | cytosol | 4.2.3.5 | - | -
Chorismate pyruvatemutase | Chorismate -> Prephenate | cytosol | 5.4.99.5 | - | -
Prephenate hydro-lyase (decarboxylating) | H+ + Prephenate -> H2O + CO2 + Phenylpyruvate | cytosol | 4.2.1.51, 4.2.1.91 | - | -
Prephenate:NAD+ oxidoreductase(decarboxylating) | NAD + Prephenate -> NADH + CO2 + p-hydroxyphenylpyruvate | cytosol | 1.3.1.12, 1.3.1.43, 1.3.1.52 | - | -

Subsystem: Phenylalanine, tyrosine and tryptophan biosynthesis